Reactions with no subsystem in an organism or community that the file does not name (part 364 of 453)
Subsystem of ATLASmodel_new (apachecolab/GEM-Generation-Pipeline), a genome-scale metabolic model of an organism or community that the file does not name. It holds 133845 reactions.

105936. R95255
   2-Deoxy-D-ribose 1-phosphate + Kanosamine 6-phosphate <=> 2-Deoxy-D-ribose 1,5-bisphosphate + Kanosamine

105937. R95260
   2-Deoxy-D-ribose 1-phosphate + D-glycero-beta-D-manno-Heptose 1,7-bisphosphate <=> 2-Deoxy-D-ribose 1,5-bisphosphate + D-glycero-beta-D-manno-Heptose 7-phosphate

105938. R95261
   2-Deoxy-D-ribose 1-phosphate + D-glycero-beta-D-manno-Heptose 1,7-bisphosphate <=> 2-Deoxy-D-ribose 1,5-bisphosphate + D-glycero-beta-D-manno-Heptose 1-phosphate

105939. R95263
   2-Deoxy-D-ribose 1-phosphate + 2-(alpha-D-Mannosyl)-3-phosphoglycerate <=> 2-Deoxy-D-ribose 1,5-bisphosphate + 2(alpha-D-Mannosyl)-D-glycerate

105940. R95265
   2-Deoxy-D-ribose 1-phosphate + 1-Phosphatidyl-1D-myo-inositol 3,5-bisphosphate <=> 2-Deoxy-D-ribose 1,5-bisphosphate + 1-Phosphatidyl-1D-myo-inositol 3-phosphate

105941. R95273
   2-Deoxy-D-ribose 1-phosphate + Nicotinic acid adenine dinucleotide phosphate <=> Deamino-NAD+ + 2-Deoxy-D-ribose 1,5-bisphosphate

105942. R96243
   dCDP + 2-Deoxy-D-ribose 1,5-bisphosphate <=> dCTP + 2-Deoxy-D-ribose 1-phosphate

105943. R96200
   dCDP + Cytidine 2'-phosphate <=> dCTP + Cytidine

105944. R96206
   dCDP + Shikimate 3-phosphate <=> dCTP + Shikimate

105945. R96217
   dCDP + Nucleoside 2'-phosphate <=> dCTP + Nucleoside

105946. R96219
   dCDP + 3'-Phosphopolynucleotide <=> tRNA + dCTP

105947. R96220
   dCDP + D-Erythritol 4-phosphate <=> dCTP + Erythritol

105948. R96233
   dCDP + 6-Phospho-beta-D-galactoside <=> dCTP + beta-D-Galactoside

105949. R96236
   dCDP + 5-Fluorodeoxyuridine monophosphate <=> dCTP + 5-Fluorodeoxyuridine

105950. R96249
   dCDP + Dihydroneopterin phosphate <=> dCTP + 2-Amino-4-hydroxy-6-(D-erythro-1,2,3-trihydroxypropyl)-7,8-dihydropteridine

105951. R95189
   2-Deoxy-D-ribose 1-phosphate + Dihydroneopterin phosphate <=> 2-Amino-4-hydroxy-6-(D-erythro-1,2,3-trihydroxypropyl)-7,8-dihydropteridine + D-Ribose 1-diphosphate

105952. R95914
   alpha,alpha'-Trehalose 6-phosphate + 2-Amino-4-hydroxy-6-(D-erythro-1,2,3-trihydroxypropyl)-7,8-dihydropteridine <=> alpha,alpha-Trehalose + Dihydroneopterin phosphate

105953. R96098
   dCDP + Dihydroneopterin phosphate <=> Deoxycytidine + 7,8-Dihydroneopterin 3'-triphosphate

105954. R103059
   Guanosine 3',5'-bis(diphosphate) + Dihydroneopterin phosphate <=> GDP + 7,8-Dihydroneopterin 3'-triphosphate

105955. R105666
   XDP + Dihydroneopterin phosphate <=> Xanthosine + 7,8-Dihydroneopterin 3'-triphosphate

105956. R100568
   (2E,6E)-Farnesol + XDP <=> trans,trans-Farnesyl diphosphate + Xanthosine

105957. R100773
   Streptomycin 6-phosphate + Xanthosine <=> Streptomycin + Xanthosine 5'-phosphate

105958. R99256
   Thiamin monophosphate + Streptomycin 6-phosphate <=> Thiamin diphosphate + Streptomycin

105959. R99335
   Thiamin monophosphate + Streptomycin 3''-phosphate <=> Thiamin diphosphate + Streptomycin

105960. R99455
   alpha,alpha-Trehalose + Streptomycin 6-phosphate <=> Streptomycin + alpha,alpha'-Trehalose 6-phosphate

105961. R99499
   alpha,alpha-Trehalose + Streptomycin 3''-phosphate <=> Streptomycin + alpha,alpha'-Trehalose 6-phosphate

105962. R99580
   D-Fructose 1-phosphate + Streptomycin 6-phosphate <=> D-Fructose 1,6-bisphosphate + Streptomycin

105963. R85611
   D-Fructose 1,6-bisphosphate + D-glycero-beta-D-manno-Heptose 1-phosphate <=> D-Fructose 1-phosphate + D-glycero-beta-D-manno-Heptose 1,7-bisphosphate

105964. R88012
   Thiamine + D-glycero-beta-D-manno-Heptose 1,7-bisphosphate <=> Thiamin monophosphate + D-glycero-beta-D-manno-Heptose 7-phosphate

105965. R88202
   Xylitol + D-glycero-beta-D-manno-Heptose 1,7-bisphosphate <=> D-Ribitol 5-phosphate + D-glycero-beta-D-manno-Heptose 7-phosphate

105966. R88758
   Mannitol + D-glycero-beta-D-manno-Heptose 1,7-bisphosphate <=> D-Mannitol 1-phosphate + D-glycero-beta-D-manno-Heptose 7-phosphate

105967. R89276
   (R)-Mevalonate + D-glycero-beta-D-manno-Heptose 1,7-bisphosphate <=> (R)-5-Phosphomevalonate + D-glycero-beta-D-manno-Heptose 7-phosphate

105968. R90704
   Cytidine + D-glycero-beta-D-manno-Heptose 1,7-bisphosphate <=> CMP + D-glycero-beta-D-manno-Heptose 7-phosphate

105969. R91744
   Pyridoxamine + D-glycero-beta-D-manno-Heptose 1,7-bisphosphate <=> Pyridoxamine phosphate + D-glycero-beta-D-manno-Heptose 7-phosphate

105970. R92429
   2-Deoxy-D-glucose + D-glycero-beta-D-manno-Heptose 1,7-bisphosphate <=> 2-Deoxy-D-glucose 6-phosphate + D-glycero-beta-D-manno-Heptose 7-phosphate

105971. R92366
   2-Deoxy-D-glucose + Nucleoside 2'-phosphate <=> Nucleoside + 2-Deoxy-D-glucose 6-phosphate

105972. R92368
   2-Deoxy-D-glucose + 3'-Phosphopolynucleotide <=> tRNA + 2-Deoxy-D-glucose 6-phosphate

105973. R92384
   2-Deoxy-D-glucose + 5-Fluorodeoxyuridine monophosphate <=> 2-Deoxy-D-glucose 6-phosphate + 5-Fluorodeoxyuridine

105974. R92399
   2-Deoxy-D-glucose + 1-Phosphatidyl-D-myo-inositol 4,5-bisphosphate <=> 1-Phosphatidyl-1D-myo-inositol 3-phosphate + 2-Deoxy-D-glucose 6-phosphate

105975. R92432
   2-Deoxy-D-glucose + 1-Phosphatidyl-1D-myo-inositol 3,5-bisphosphate <=> 1-Phosphatidyl-1D-myo-inositol 3-phosphate + 2-Deoxy-D-glucose 6-phosphate

105976. R93058
   beta-D-Galactoside + 1-Phosphatidyl-1D-myo-inositol 3,5-bisphosphate <=> 6-Phospho-beta-D-galactoside + 1-Phosphatidyl-1D-myo-inositol 3-phosphate

105977. R93001
   beta-D-Galactoside + Guanosine 3'-phosphate <=> Guanosine + 6-Phospho-beta-D-galactoside

105978. R93002
   beta-D-Galactoside + 2'-Deoxyinosine 5'-phosphate <=> 6-Phospho-beta-D-galactoside + Deoxyinosine

105979. R93008
   beta-D-Galactoside + 2-Deoxy-5-keto-D-gluconic acid 6-phosphate <=> 6-Phospho-beta-D-galactoside + 2-Deoxy-5-keto-D-gluconic acid

105980. R93009
   beta-D-Galactoside + Adenosyl cobinamide phosphate <=> 6-Phospho-beta-D-galactoside + Adenosyl cobinamide

105981. R93045
   beta-D-Galactoside + 1-Deoxy-D-xylulose 5-phosphate <=> 6-Phospho-beta-D-galactoside + 1-Deoxy-D-xylulose

105982. R93046
   beta-D-Galactoside + Clindamycin phosphate <=> 6-Phospho-beta-D-galactoside + Clindamycin

105983. R93051
   beta-D-Galactoside + Kanosamine 6-phosphate <=> 6-Phospho-beta-D-galactoside + Kanosamine

105984. R93054
   beta-D-Galactoside + D-glycero-beta-D-manno-Heptose 1,7-bisphosphate <=> 6-Phospho-beta-D-galactoside + D-glycero-beta-D-manno-Heptose 7-phosphate

105985. R93055
   beta-D-Galactoside + D-glycero-beta-D-manno-Heptose 1,7-bisphosphate <=> 6-Phospho-beta-D-galactoside + D-glycero-beta-D-manno-Heptose 1-phosphate

105986. R93056
   beta-D-Galactoside + 2-(alpha-D-Mannosyl)-3-phosphoglycerate <=> 6-Phospho-beta-D-galactoside + 2(alpha-D-Mannosyl)-D-glycerate

105987. R93067
   beta-D-Galactoside + Nicotinic acid adenine dinucleotide phosphate <=> Deamino-NAD+ + 6-Phospho-beta-D-galactoside

105988. R95160
   2-Deoxy-D-ribose 1-phosphate + 6-Phospho-beta-D-galactoside <=> beta-D-Galactoside + D-Ribose 1-diphosphate

105989. R95129
   2-Deoxy-D-ribose 1-phosphate + Nucleoside 2'-phosphate <=> Nucleoside + D-Ribose 1-diphosphate

105990. R95133
   2-Deoxy-D-ribose 1-phosphate + 3'-Phosphopolynucleotide <=> tRNA + D-Ribose 1-diphosphate

105991. R95135
   2-Deoxy-D-ribose 1-phosphate + D-Erythritol 4-phosphate <=> Erythritol + D-Ribose 1-diphosphate

105992. R95165
   2-Deoxy-D-ribose 1-phosphate + 5-Fluorodeoxyuridine monophosphate <=> D-Ribose 1-diphosphate + 5-Fluorodeoxyuridine

105993. R95194
   2-Deoxy-D-ribose 1-phosphate + 1-Phosphatidyl-D-myo-inositol 4,5-bisphosphate <=> 1-Phosphatidyl-1D-myo-inositol 3-phosphate + D-Ribose 1-diphosphate

105994. R94149
   N-Acyl-D-mannosamine + 1-Phosphatidyl-D-myo-inositol 4,5-bisphosphate <=> N-Acyl-D-mannosamine 6-phosphate + 1-Phosphatidyl-1D-myo-inositol 3-phosphate

105995. R94182
   N-Acyl-D-mannosamine + 1-Phosphatidyl-1D-myo-inositol 3,5-bisphosphate <=> N-Acyl-D-mannosamine 6-phosphate + 1-Phosphatidyl-1D-myo-inositol 3-phosphate

105996. R95264
   2-Deoxy-D-ribose 1-phosphate + 1-Phosphatidyl-1D-myo-inositol 3,5-bisphosphate <=> 1-Phosphatidyl-1D-myo-inositol 3-phosphate + D-Ribose 1-diphosphate

105997. R96252
   dCDP + 1-Phosphatidyl-D-myo-inositol 4,5-bisphosphate <=> dCTP + 1-Phosphatidyl-1D-myo-inositol 3-phosphate

105998. R96288
   dCDP + 1-Phosphatidyl-1D-myo-inositol 3,5-bisphosphate <=> dCTP + 1-Phosphatidyl-1D-myo-inositol 3-phosphate

105999. R96858
   Sphinganine + 1-Phosphatidyl-D-myo-inositol 4,5-bisphosphate <=> Sphinganine 1-phosphate + 1-Phosphatidyl-1D-myo-inositol 3-phosphate

106000. R96949
   Sphinganine + 1-Phosphatidyl-1D-myo-inositol 3,5-bisphosphate <=> Sphinganine 1-phosphate + 1-Phosphatidyl-1D-myo-inositol 3-phosphate

106001. R97665
   L-Histidinol + 1-Phosphatidyl-D-myo-inositol 4,5-bisphosphate <=> L-Histidinol phosphate + 1-Phosphatidyl-1D-myo-inositol 3-phosphate

106002. R97698
   L-Histidinol + 1-Phosphatidyl-1D-myo-inositol 3,5-bisphosphate <=> L-Histidinol phosphate + 1-Phosphatidyl-1D-myo-inositol 3-phosphate

106003. R97823
   L-Rhamnulose + 1-Phosphatidyl-D-myo-inositol 4,5-bisphosphate <=> L-Fuculose 1-phosphate + 1-Phosphatidyl-1D-myo-inositol 3-phosphate

106004. R97856
   L-Rhamnulose + 1-Phosphatidyl-1D-myo-inositol 3,5-bisphosphate <=> L-Fuculose 1-phosphate + 1-Phosphatidyl-1D-myo-inositol 3-phosphate

106005. R98442
   Adenosine 2'-phosphate + 1-Phosphatidyl-D-myo-inositol 4,5-bisphosphate <=> Adenosine 2',5'-bisphosphate + 1-Phosphatidyl-1D-myo-inositol 3-phosphate

106006. R98396
   Adenosine 2'-phosphate + Cytidine 2'-phosphate <=> Cytidine + Adenosine 2',5'-bisphosphate

106007. R98402
   Adenosine 2'-phosphate + Shikimate 3-phosphate <=> Shikimate + Adenosine 2',5'-bisphosphate

106008. R98413
   Adenosine 2'-phosphate + Nucleoside 2'-phosphate <=> Nucleoside + Adenosine 2',5'-bisphosphate

106009. R98415
   Adenosine 2'-phosphate + 3'-Phosphopolynucleotide <=> tRNA + Adenosine 2',5'-bisphosphate

106010. R98424
   Adenosine 2'-phosphate + D-Galactosamine 1-phosphate <=> D-Glucosamine + Adenosine 2',5'-bisphosphate

106011. R98426
   Adenosine 2'-phosphate + alpha-D-Glucose 3-phosphate <=> D-Glucose + Adenosine 2',5'-bisphosphate

106012. R98428
   Adenosine 2'-phosphate + 5-Fluorodeoxyuridine monophosphate <=> Adenosine 2',5'-bisphosphate + 5-Fluorodeoxyuridine

106013. R98434
   Adenosine 2'-phosphate + S-Methyl-5-thio-D-ribose 1-phosphate <=> 5-Methylthio-D-ribose + Adenosine 2',5'-bisphosphate

106014. R98857
   Dihydrostreptomycin + S-Methyl-5-thio-D-ribose 1-phosphate <=> 5-Methylthio-D-ribose + Dihydrostreptomycin 3'alpha-phosphate

106015. R99075
   Polyprenyl phosphate + S-Methyl-5-thio-D-ribose 1-phosphate <=> Geranyl diphosphate + 5-Methylthio-D-ribose

106016. R99354
   Thiamin monophosphate + S-Methyl-5-thio-D-ribose 1-phosphate <=> Thiamin diphosphate + 5-Methylthio-D-ribose

106017. R99508
   alpha,alpha-Trehalose + S-Methyl-5-thio-D-ribose 1-phosphate <=> alpha,alpha'-Trehalose 6-phosphate + 5-Methylthio-D-ribose

106018. R99633
   D-Fructose 1-phosphate + S-Methyl-5-thio-D-ribose 1-phosphate <=> D-Fructose 1,6-bisphosphate + 5-Methylthio-D-ribose

106019. R99814
   D-Ribose 5-diphosphate + S-Methyl-5-thio-D-ribose 1-phosphate <=> Ribose triphosphate + 5-Methylthio-D-ribose

106020. R99797
   D-Ribose 5-diphosphate + Streptomycin 3''-phosphate <=> Streptomycin + Ribose triphosphate

106021. R99799
   D-Ribose 5-diphosphate + D-Galactosamine 1-phosphate <=> D-Glucosamine + Ribose triphosphate

106022. R99801
   D-Ribose 5-diphosphate + alpha-D-Glucose 3-phosphate <=> D-Glucose + Ribose triphosphate

106023. R99803
   D-Ribose 5-diphosphate + 6-Phospho-beta-D-galactoside <=> beta-D-Galactoside + Ribose triphosphate

106024. R99804
   D-Ribose 5-diphosphate + Adenosine 2',5'-bisphosphate <=> AMP + Ribose triphosphate

106025. R99805
   D-Ribose 5-diphosphate + Adenosine 2',5'-bisphosphate <=> Adenosine 2'-phosphate + Ribose triphosphate

106026. R99806
   D-Ribose 5-diphosphate + 5-Fluorodeoxyuridine monophosphate <=> Ribose triphosphate + 5-Fluorodeoxyuridine

106027. R99808
   D-Ribose 5-diphosphate + Phosphatidylglycerophosphate <=> Phosphatidylglycerol + Ribose triphosphate

106028. R99813
   D-Ribose 5-diphosphate + 2-Deoxy-D-ribose 1,5-bisphosphate <=> 2-Deoxy-D-ribose 1-phosphate + Ribose triphosphate

106029. R99815
   D-Ribose 5-diphosphate + Dihydrostreptomycin 3''-phosphate <=> Dihydrostreptomycin + Ribose triphosphate

106030. R99816
   D-Ribose 5-diphosphate + S-Methyl-3-phospho-1-thio-D-glycerate <=> Ribose triphosphate + S-Methyl-1-thio-D-glycerate

106031. R99819
   D-Ribose 5-diphosphate + Dihydroneopterin phosphate <=> Ribose triphosphate + 2-Amino-4-hydroxy-6-(D-erythro-1,2,3-trihydroxypropyl)-7,8-dihydropteridine

106032. R99822
   D-Ribose 5-diphosphate + 1-Phosphatidyl-D-myo-inositol 4,5-bisphosphate <=> Ribose triphosphate + 1-Phosphatidyl-1D-myo-inositol 3-phosphate

106033. R99823
   D-Ribose 5-diphosphate + 2-(alpha-D-Galactosyl)-sn-glycerol 3-phosphate <=> Ribose triphosphate + 2-(beta-D-Glucosyl)-sn-glycerol

106034. R99825
   D-Ribose 5-diphosphate + 3'-Deoxydihydrostreptomycin 6,3''-bis-phosphate <=> Ribose triphosphate + 3'-Deoxydihydrostreptomycin 3''-phosphate

106035. R99828
   D-Ribose 5-diphosphate + 1-(5'-Phosphoribosyl)-5-amino-4-imidazolecarboxamide <=> Ribose triphosphate + Acadesine

106036. R99829
   D-Ribose 5-diphosphate + alpha-D-Galactosyl-(1,1')-sn-glycerol 3-phosphate <=> Ribose triphosphate + 3-beta-D-Galactosyl-sn-glycerol

106037. R99831
   D-Ribose 5-diphosphate + N1-(5-Phospho-alpha-D-ribosyl)-5,6-dimethylbenzimidazole <=> Ribose triphosphate + alpha-Ribazole

106038. R99833
   D-Ribose 5-diphosphate + 2-Acyl-1-alkyl-sn-glycero-3-phosphate <=> Ribose triphosphate + 1-Alkyl-2-acylglycerol

106039. R99835
   D-Ribose 5-diphosphate + Sphingosine 1-phosphate <=> Sphingosine + Ribose triphosphate

106040. R99837
   D-Ribose 5-diphosphate + 3'-Phosphoadenylylselenate <=> Ribose triphosphate + Adenylylselenate

106041. R99838
   D-Ribose 5-diphosphate + 3'-CMP <=> Cytidine + Ribose triphosphate

106042. R99839
   D-Ribose 5-diphosphate + N-Acetyl-O-demethylpuromycin-5'-phosphate <=> Ribose triphosphate + N-Acetyl-O-demethylpuromycin

106043. R99840
   D-Ribose 5-diphosphate + Phosphatidylinositol-3,4,5-trisphosphate <=> Ribose triphosphate + 1-Phosphatidyl-D-myo-inositol 4,5-bisphosphate

106044. R99841
   D-Ribose 5-diphosphate + Phosphatidylinositol-3,4,5-trisphosphate <=> Ribose triphosphate + 1-Phosphatidyl-1D-myo-inositol 3,5-bisphosphate

106045. R99842
   D-Ribose 5-diphosphate + O-Phospho-4-hydroxy-L-threonine <=> Ribose triphosphate + 4-Hydroxy-L-threonine

106046. R99843
   D-Ribose 5-diphosphate + Arbutin 6-phosphate <=> Ribose triphosphate + Arbutin

106047. R99845
   D-Ribose 5-diphosphate + Guanosine 3'-phosphate <=> Guanosine + Ribose triphosphate

106048. R99846
   D-Ribose 5-diphosphate + 2'-Deoxyinosine 5'-phosphate <=> Ribose triphosphate + Deoxyinosine

106049. R99847
   D-Ribose 5-diphosphate + 2-Deoxy-D-glucose 6-phosphate <=> 2-Deoxy-D-glucose + Ribose triphosphate

106050. R99848
   D-Ribose 5-diphosphate + 2-Deoxy-5-keto-D-gluconic acid 6-phosphate <=> Ribose triphosphate + 2-Deoxy-5-keto-D-gluconic acid

106051. R99849
   D-Ribose 5-diphosphate + Adenosyl cobinamide phosphate <=> Ribose triphosphate + Adenosyl cobinamide

106052. R99851
   D-Ribose 5-diphosphate + 1-Deoxy-D-xylulose 5-phosphate <=> Ribose triphosphate + 1-Deoxy-D-xylulose

106053. R99852
   D-Ribose 5-diphosphate + Clindamycin phosphate <=> Ribose triphosphate + Clindamycin

106054. R99853
   D-Ribose 5-diphosphate + Kanosamine 6-phosphate <=> Ribose triphosphate + Kanosamine

106055. R99855
   D-Ribose 5-diphosphate + D-glycero-beta-D-manno-Heptose 1,7-bisphosphate <=> Ribose triphosphate + D-glycero-beta-D-manno-Heptose 7-phosphate

106056. R99856
   D-Ribose 5-diphosphate + D-glycero-beta-D-manno-Heptose 1,7-bisphosphate <=> Ribose triphosphate + D-glycero-beta-D-manno-Heptose 1-phosphate

106057. R99857
   D-Ribose 5-diphosphate + 2-(alpha-D-Mannosyl)-3-phosphoglycerate <=> Ribose triphosphate + 2(alpha-D-Mannosyl)-D-glycerate

106058. R99858
   D-Ribose 5-diphosphate + 1-Phosphatidyl-1D-myo-inositol 3,5-bisphosphate <=> Ribose triphosphate + 1-Phosphatidyl-1D-myo-inositol 3-phosphate

106059. R99862
   D-Ribose 5-diphosphate + Nicotinic acid adenine dinucleotide phosphate <=> Deamino-NAD+ + Ribose triphosphate

106060. R113018
   ADPribose 2'-phosphate + Tricalcium phosphate <=> Orthophosphate + Adenosine 2'-phosphate + Ribose triphosphate

106061. R127869
   H2O + Ribose triphosphate <=> D-Ribose + Polyphosphate

106062. R127666
   H2O + ADP-ribose <=> ADP + D-Ribose

106063. R127708
   Orthophosphate + D-Ribose <=> H2O + alpha-D-Ribose 1-phosphate

106064. R99258
   Thiamin monophosphate + D-Ribose 1,5-bisphosphate <=> Thiamin diphosphate + alpha-D-Ribose 1-phosphate

106065. R100875
   D-Ribose 1,5-bisphosphate + trans,trans-Farnesyl phosphate <=> trans,trans-Farnesyl diphosphate + alpha-D-Ribose 1-phosphate

106066. R100565
   (2E,6E)-Farnesol + Guanosine 3',5'-bis(diphosphate) <=> GDP + trans,trans-Farnesyl diphosphate

106067. R100571
   (2E,6E)-Farnesol + dUDP <=> trans,trans-Farnesyl diphosphate + Deoxyuridine

106068. R100607
   (2E,6E)-Farnesol + (5')ppPur-mRNA <=> tRNA + trans,trans-Farnesyl diphosphate

106069. R100612
   (2E,6E)-Farnesol + Guanosine 3'-diphosphate 5'-triphosphate <=> GTP + trans,trans-Farnesyl diphosphate

106070. R100644
   (2E,6E)-Farnesol + Deoxynucleoside diphosphate <=> trans,trans-Farnesyl diphosphate + Deoxynucleoside

106071. R100445
   Streptidine 6-phosphate + Deoxynucleoside <=> Deoxyribonucleotide + Streptidine

106072. R95510
   Deoxynucleoside 3'-phosphate <=> Deoxyribonucleotide

106073. R100780
   Streptomycin 6-phosphate + Deoxynucleoside <=> Streptomycin + Deoxyribonucleotide

106074. R99624
   D-Fructose 1-phosphate + Streptomycin 3''-phosphate <=> D-Fructose 1,6-bisphosphate + Streptomycin

106075. R85612
   D-Fructose 1,6-bisphosphate + Trichloroethanol <=> D-Fructose 1-phosphate + Triclofos

106076. R94416
   D-Mannitol 1-phosphate + Trichloroethanol <=> Mannitol + Triclofos

106077. R88707
   Mannitol + Trigalactosyl-diacylglycerol <=> Melibiitol + Digalactosyl-diacylglycerol

106078. R88708
   Mannitol + Digalactosyl-diacylglycerol <=> 1,2-Diacyl-3-beta-D-galactosyl-sn-glycerol + Melibiitol

106079. R88717
   Mannitol + alpha-Kojibiosyldiacylglycerol <=> 1,2-Diacyl-3-beta-D-galactosyl-sn-glycerol + Melibiitol

106080. R90972
   Raffinose + Digalactosyl-diacylglycerol <=> 1,2-Diacyl-3-beta-D-galactosyl-sn-glycerol + Lychnose

106081. R90980
   Raffinose + alpha-Kojibiosyldiacylglycerol <=> 1,2-Diacyl-3-beta-D-galactosyl-sn-glycerol + Lychnose

106082. R95893
   alpha,alpha'-Trehalose 6-phosphate + 1,2-Diacyl-3-beta-D-galactosyl-sn-glycerol <=> D-Glucose 6-phosphate + Digalactosyl-diacylglycerol

106083. R90970
   Raffinose + Trigalactosyl-diacylglycerol <=> Digalactosyl-diacylglycerol + Lychnose

106084. R95979
   beta-D-Galactosyl-(1->4)-beta-N-acetyl-D-glucosaminyl-R + 1,2-Diacyl-3-beta-D-galactosyl-sn-glycerol <=> N-Acetyl-beta-D-glucosaminide + Digalactosyl-diacylglycerol

106085. R95981
   beta-D-Galactosyl-(1->4)-beta-N-acetyl-D-glucosaminyl-R + 6F-alpha-D-Galactosylsucrose <=> N-Acetyl-beta-D-glucosaminide + Sesamose

106086. R95984
   beta-D-Galactosyl-(1->4)-beta-N-acetyl-D-glucosaminyl-R + Verbascose <=> N-Acetyl-beta-D-glucosaminide + alpha-Galactosyl-(1-6)-alpha-galactosyl-(1-6)-alpha-galactosyl-(1-6)-alpha-galactosyl-(1-6)-alpha-glucosyl-(1-2)-beta-fructose

106087. R95985
   beta-D-Galactosyl-(1->4)-beta-N-acetyl-D-glucosaminyl-R + 4-Hydroxyphenylethanol <=> N-Acetyl-beta-D-glucosaminide + Salidroside

106088. R95986
   beta-D-Galactosyl-(1->4)-beta-N-acetyl-D-glucosaminyl-R + Sarsasapogenin 3-O-4G-rhamnosylsophoroside <=> N-Acetyl-beta-D-glucosaminide + Parillin

106089. R95987
   beta-D-Galactosyl-(1->4)-beta-N-acetyl-D-glucosaminyl-R + Melezitose <=> N-Acetyl-beta-D-glucosaminide + Isolychnose

106090. R95988
   beta-D-Galactosyl-(1->4)-beta-N-acetyl-D-glucosaminyl-R + Lotaustralin <=> N-Acetyl-beta-D-glucosaminide + Neolinustatin

106091. R95990
   beta-D-Galactosyl-(1->4)-beta-N-acetyl-D-glucosaminyl-R + Verbascoside <=> N-Acetyl-beta-D-glucosaminide + Echinacoside

106092. R97231
   Tropomyosin + 1,3-beta-D-Galactosyl-N-acetyl-D-glucosaminyl-R <=> O-D-Mannosylprotein + N-Acetyl-beta-D-glucosaminide

106093. R97146
   Tropomyosin + tRNA(Asp)-O-5''-beta-D-mannosylqueuosine <=> O-D-Mannosylprotein + tRNA(Asp)-queuosine

106094. R97149
   Tropomyosin + 1,3-beta-D-Galactosyl-N-acetyl-D-glucosaminyl-1,3-beta-D-galactosyl-1,4-D-glucosylceramide <=> O-D-Mannosylprotein + N-Acetyl-beta-D-glucosaminyl-(1->3)-beta-D-galactosyl-(1->4)-beta-D-glucosyl-(1<->1)-ceramide

106095. R97151
   Tropomyosin + D-Galactosyl-N-acetyl-D-galactosaminyl-(N-acetylneuraminyl)-D-galactosyl-D-glucosylceramide <=> O-D-Mannosylprotein + N-Acetyl-D-galactosaminyl-(N-acetylneuraminyl)-D-galactosyl-D-glucosylceramide

106096. R97161
   Tropomyosin + alpha-D-Mannosyl-1,6-(N-acetyl-beta-D-glucosaminyl-1,2-alpha-D-mannosyl-1,3)-beta-D-mannosyl-R <=> O-D-Mannosylprotein + N-Acetyl-beta-D-glucosaminyl-1,2-alpha-D-mannosyl-1,3-(R1)-beta-D-mannosyl-R2

106097. R97164
   Tropomyosin + beta-D-Galactosyl-(1->4)-N-acetyl-beta-D-glucosaminyl-(1->3)-beta-D-galactosyl-(1->4)-beta-D-glucosyl-(1<->1)-ceramide <=> O-D-Mannosylprotein + N-Acetyl-beta-D-glucosaminyl-(1->3)-beta-D-galactosyl-(1->4)-beta-D-glucosyl-(1<->1)-ceramide

106098. R97182
   Tropomyosin + 3-alpha(S)-Strictosidine <=> O-D-Mannosylprotein + Strictosidine aglycone

106099. R97198
   Tropomyosin + D-Galactosyl-(1->4)-beta-D-glucosyl-R <=> beta-D-Galactoside + O-D-Mannosylprotein

106100. R97204
   Tropomyosin + GA1 <=> O-D-Mannosylprotein + GA2

106101. R97205
   Tropomyosin + (-)-Menthyl O-beta-D-glucoside <=> (-)-Menthol + O-D-Mannosylprotein

106102. R97209
   Tropomyosin + Isolychnose <=> Raffinose + O-D-Mannosylprotein

106103. R97210
   Tropomyosin + Isolychnose <=> O-D-Mannosylprotein + Melezitose

106104. R97212
   Tropomyosin + Vitexin 2''-O-beta-D-glucoside <=> Vitexin + O-D-Mannosylprotein

106105. R96844
   Sphinganine + Vitexin 2''-O-beta-D-glucoside <=> Vitexin + D-Glucosyldihydrosphingosine

106106. R97462
   Prunasin + Vitexin 2''-O-beta-D-glucoside <=> Vitexin + Amygdalin

106107. R107093
   Sorbose + Vitexin 2''-O-beta-D-glucoside <=> Vitexin + Melibiulose

106108. R107487
   Nigerose + Vitexin 2''-O-beta-D-glucoside <=> Vitexin + Galactogen

106109. R107899
   Linamarin + Vitexin 2''-O-beta-D-glucoside <=> Vitexin + Linustatin

106110. R108056
   Stachyose + Vitexin 2''-O-beta-D-glucoside <=> Vitexin + Verbascose

106111. R108490
   Galactogen + Vitexin 2''-O-beta-D-glucoside <=> Vitexin + (1->6)-beta-D-Galactosylgalactogen

106112. R109658
   Dihydrozeatin + Vitexin 2''-O-beta-D-glucoside <=> Vitexin + Dihydrozeatin-O-glucoside

106113. R110285
   2-Acylglycerol + Vitexin 2''-O-beta-D-glucoside <=> Vitexin + 2-Acyl-3-O-(beta-D-galactosyl)-sn-glycerol

106114. R110609
   Methylazoxymethanol + Vitexin 2''-O-beta-D-glucoside <=> Cycasin + Vitexin

106115. R106796
   Cycasin + Flavonol 3-O-D-xylosylglucoside <=> Flavonol 3-O-D-galactoside + Macrozamin

106116. R105635
   1,4-beta-D-Galactosyl-(alpha-1,3-L-fucosyl)-N-acetyl-D-glucosaminyl-R + Flavonol 3-O-D-galactoside <=> beta-D-Galactosyl-(1->4)-beta-N-acetyl-D-glucosaminyl-R + Flavonol 3-O-[alpha-L-rhamnosyl-(1->6)-beta-D-glucoside]

106117. R128705
   H2O + Flavonol 3-O-[alpha-L-rhamnosyl-(1->6)-beta-D-glucoside] <=> L-Rhamnose + Flavonol 3-O-D-galactoside

106118. R106797
   Cycasin + Flavonol 3-O-D-xylosylglycoside <=> Flavonol 3-O-D-galactoside + Macrozamin

106119. R107820
   Linamarin + Flavonol 3-O-beta-D-glucosyl-(1->2)-beta-D-glucoside <=> Flavonol 3-O-D-galactoside + Linustatin

106120. R107977
   Stachyose + Flavonol 3-O-beta-D-glucosyl-(1->2)-beta-D-glucoside <=> Flavonol 3-O-D-galactoside + Verbascose

106121. R108245
   Xylobiose + Flavonol 3-O-D-galactoside <=> D-Xylose + Flavonol 3-O-D-xylosylglucoside

106122. R106097
   dUDP + alpha-D-Xylose 1-phosphate <=> D-Xylose + dUTP

106123. R106464
   3'-AMP + alpha-D-Xylose 1-phosphate <=> Adenosine 3',5'-bisphosphate + D-Xylose

106124. R106700
   Phytol + alpha-D-Xylose 1-phosphate <=> D-Xylose + Phytyl phosphate

106125. R103889
   [Acetyl-CoA carboxylase] phosphate + Phytol <=> Tropomyosin + Phytyl phosphate

106126. R103956
   2-Acetyl-1-alkyl-sn-glycero-3-phosphate + Phytol <=> 1-Alkyl-2-acetyl-sn-glycerol + Phytyl phosphate

106127. R104065
   3'-Deoxydihydrostreptomycin 6-phosphate + Phytol <=> 3'-Deoxydihydrostreptomycin + Phytyl phosphate

106128. R104323
   1D-myo-Inositol 1,3,4,5-tetrakisphosphate + Phytol <=> 1D-myo-Inositol 1,3,4-trisphosphate + Phytyl phosphate

106129. R103751
   1D-myo-Inositol 1,3,4-trisphosphate + Calcium gluconate <=> D-Gluconic acid + 6-Phospho-D-gluconate + D-myo-Inositol 3,4-bisphosphate

106130. R101565
   2,3-Bisphospho-D-glycerate + Copper gluconate <=> D-Gluconic acid + 6-Phospho-D-gluconate + 2-Phospho-D-glycerate

106131. R101566
   2,3-Bisphospho-D-glycerate + Ferric gluconate <=> 3-Phospho-D-glycerate + 2 D-Gluconic acid + 6-Phospho-D-gluconate

106132. R101555
   2,3-Bisphospho-D-glycerate + 2-(beta-D-Glucosyl)-sn-glycerol <=> 3-Phospho-D-glycerate + 2-(alpha-D-Galactosyl)-sn-glycerol 3-phosphate

106133. R101556
   2,3-Bisphospho-D-glycerate + Anandamide <=> 3-Phospho-D-glycerate + Phospho-anandamide

106134. R100319
   D-Arabinose 5-phosphate + Anandamide <=> L-Arabinose + Phospho-anandamide

106135. R100503
   Streptidine 6-phosphate + Anandamide <=> Streptidine + Phospho-anandamide

106136. R100838
   Streptomycin 6-phosphate + Anandamide <=> Streptomycin + Phospho-anandamide

106137. R101978
   Nicotinate D-ribonucleotide + Anandamide <=> Nicotinate D-ribonucleoside + Phospho-anandamide

106138. R102347
   Phytic acid + Phospho-anandamide <=> 1-Diphosinositol pentakisphosphate + Anandamide

106139. R94385
   D-Mannitol 1-phosphate + Phytic acid <=> Mannitol + 1-Diphosinositol pentakisphosphate

106140. R88711
   Mannitol + GD1b <=> Melibiitol + GD2

106141. R88724
   Mannitol + Lactulose <=> D-Fructose + Melibiitol

106142. R88725
   Mannitol + Gracillin <=> Melibiitol + Yamogenin 3-O-neohesperidoside

106143. R88726
   Mannitol + Parillin <=> Melibiitol + Sarsasapogenin 3-O-4G-rhamnosylsophoroside

106144. R88732
   Mannitol + Neolinustatin <=> Melibiitol + Lotaustralin

106145. R88734
   Mannitol + Musennin <=> Melibiitol + Desglucomusennin

106146. R88735
   Mannitol + Spinasaponin A <=> Melibiitol + Oleanoic acid 3-O-glucuronide

106147. R88737
   Mannitol + Kalbreclasine <=> Melibiitol + Narciclasine

106148. R88738
   Mannitol + Bougainvillein-r-I <=> Melibiitol + Betanin

106149. R88741
   Mannitol + Decuroside III <=> Melibiitol + Nodakenin

106150. R88744
   Mannitol + Avenacoside B <=> Melibiitol + Avenacoside A

106151. R88745
   Mannitol + Deltonin <=> Melibiitol + Yamogenin 3-O-neohesperidoside

106152. R88746
   Mannitol + Vernoflexuoside <=> Melibiitol + Zaluzanin C

106153. R88748
   Mannitol + Geniposide <=> Melibiitol + Genipin

106154. R88749
   Mannitol + Echinacoside <=> Melibiitol + Verbascoside

106155. R88754
   Lactitol dihydrate <=> Melibiitol

106156. R88763
   Mannitol + 7-Deoxyloganate <=> Melibiitol + 7-Deoxyloganetate

106157. R87781
   Zeatin + 7-Deoxyloganate <=> O-beta-D-Glucosylzeatin + 7-Deoxyloganetate

106158. R89465
   Polysaccharide + 7-Deoxyloganate <=> Glycogen + 7-Deoxyloganetate

106159. R91047
   Raffinose + 7-Deoxyloganate <=> Stachyose + 7-Deoxyloganetate

106160. R91025
   Raffinose + Avenacoside B <=> Stachyose + Avenacoside A

106161. R91027
   Raffinose + Deltonin <=> Stachyose + Yamogenin 3-O-neohesperidoside

106162. R91029
   Raffinose + Vernoflexuoside <=> Stachyose + Zaluzanin C

106163. R91033
   Raffinose + Geniposide <=> Stachyose + Genipin

106164. R91035
   Raffinose + Echinacoside <=> Stachyose + Verbascoside

106165. R91041
   Raffinose + Lactitol dihydrate <=> Mannitol + Stachyose

106166. R91049
   Raffinose + 8-Epiiridodial glucoside <=> Stachyose + cis-trans-Nepetalactol

106167. R91051
   Raffinose + Quercetin 3-O-beta-D-glucosyl-(1->2)-beta-D-glucoside <=> Stachyose + Quercetin 3-O-glucoside

106168. R91053
   Raffinose + Quercetin 3-O-beta-D-glucosyl-(1->2)-beta-D-glucosyl-(1->2)-beta-D-glucoside <=> Stachyose + Quercetin 3-O-beta-D-glucosyl-(1->2)-beta-D-glucoside

106169. R88768
   Mannitol + Quercetin 3-O-beta-D-glucosyl-(1->2)-beta-D-glucosyl-(1->2)-beta-D-glucoside <=> Melibiitol + Quercetin 3-O-beta-D-glucosyl-(1->2)-beta-D-glucoside

106170. R89467
   Polysaccharide + Quercetin 3-O-beta-D-glucosyl-(1->2)-beta-D-glucoside <=> Glycogen + Quercetin 3-O-glucoside

106171. R89466
   Polysaccharide + 8-Epiiridodial glucoside <=> Glycogen + cis-trans-Nepetalactol

106172. R89468
   Polysaccharide + Quercetin 3-O-beta-D-glucosyl-(1->2)-beta-D-glucosyl-(1->2)-beta-D-glucoside <=> Glycogen + Quercetin 3-O-beta-D-glucosyl-(1->2)-beta-D-glucoside

106173. R91052
   Raffinose + Quercetin 3-O-beta-D-glucosyl-(1->2)-beta-D-glucoside <=> Quercetin 3-O-glucoside + Lychnose

106174. R93066
   beta-D-Galactoside + Quercetin 3-O-[beta-D-xylosyl-(1->2)-beta-D-glucoside] <=> Quercetin 3-O-glucoside + 6-O-(beta-D-Xylopyranosyl)-beta-D-glucopyranoside

106175. R96954
   Sphinganine + Quercetin 3-O-beta-D-glucosyl-(1->2)-beta-D-glucoside <=> D-Glucosyldihydrosphingosine + Quercetin 3-O-glucoside

106176. R96793
   Sphinganine + tRNA(Asp)-O-5''-beta-D-mannosylqueuosine <=> tRNA(Asp)-queuosine + D-Glucosyldihydrosphingosine

106177. R90887
   Raffinose + tRNA(Asp)-O-5''-beta-D-mannosylqueuosine <=> tRNA(Asp)-queuosine + Lychnose

106178. R97449
   Prunasin + tRNA(Asp)-O-5''-beta-D-mannosylqueuosine <=> tRNA(Asp)-queuosine + Amygdalin

106179. R107044
   Sorbose + tRNA(Asp)-O-5''-beta-D-mannosylqueuosine <=> tRNA(Asp)-queuosine + Melibiulose

106180. R107031
   Sorbose + Cellotetraose <=> Polysaccharide + Melibiulose

106181. R107036
   Sorbose + Maltohexaose <=> Cellopentaose + Melibiulose

106182. R107038
   Sorbose + Glucomannan longer by one mannose unit <=> Glucomannan + Melibiulose

106183. R97445
   Prunasin + Glucomannan longer by one mannose unit <=> Glucomannan + Amygdalin

106184. R97492
   Prunasin + Cellopentaose <=> Glucomannan + Amygdalin

106185. R99118
   Polyprenyl phosphate + Cellopentaose <=> Glucomannan + Polyprenylphosphate-glucose

106186. R107151
   Sorbose + Cellopentaose <=> Glucomannan + Melibiulose

106187. R107464
   Nigerose + Glucomannan <=> Polysaccharide + Galactogen

106188. R107441
   Nigerose + Soyasaponin III <=> Galactogen + Soyasapogenol B 3-O-D-glucuronide

106189. R107442
   Nigerose + beta-D-Gentiobiosyl crocetin <=> Galactogen + beta-D-Glucosyl crocetin

106190. R107443
   Nigerose + beta-D-Galactosyl-(1->4)-L-rhamnose <=> L-Rhamnose + Galactogen

106191. R107444
   Nigerose + D-Man-alpha-(1->3)-D-Glc-beta-(1->4)-D-Glc-alpha-1-diphospho-ditrans,octacis-undecaprenol <=> Galactogen + D-Glc-beta-(1->4)-Glc-alpha-1-diphospho-ditrans,octacis-undecaprenol

106192. R107445
   Nigerose + 2-O-[2-O-(alpha-D-Mannopyranosyl)-alpha-D-glucopyranosyl]-3-phospho-D-glycerate <=> Galactogen + 2-(alpha-D-Mannosyl)-3-phosphoglycerate

106193. R107446
   Nigerose + D-Glc-beta-(1->4)-Glc-alpha-1-diphospho-ditrans,octacis-undecaprenol <=> Galactogen + alpha-D-Galactosyl-diphosphoundecaprenol

106194. R107447
   Nigerose + D-Man-beta-(1->4)-GlcA-beta-(1->2)-D-Man-alpha-(1->3)-D-Glc-beta-(1->4)-D-Glc-alpha-1-diphospho-ditrans,octacis-undecaprenol <=> Galactogen + D-GlcA-beta-(1->2)-D-Man-alpha-(1->3)-D-Glc-beta-(1->4)-D-Glc-alpha-1-diphospho-ditrans,octacis-undecaprenol

106195. R107448
   Nigerose + Convalloside <=> Galactogen + Convallatoxin

106196. R107450
   Nigerose + 2'-Deamino-2'-hydroxyparomamine <=> Galactogen + 2-Deoxystreptamine

106197. R107451
   Nigerose + 3-O-alpha-D-Glucopyranosyl-L-rhamnopyranose <=> L-Rhamnose + Galactogen

106198. R107453
   Nigerose + 3-O-(alpha-D-Mannosyl)-L-threonyl-[protein] <=> Galactogen + Myosin heavy chain

106199. R107454
   Nigerose + Ginsenoside Rd <=> Galactogen + Ginsenoside F2

106200. R107456
   Nigerose + beta-D-Gal-(1->3)-alpha-D-GalNAc-(1->3)-alpha-D-GalNAc-diphospho-ditrans,octacis-undecaprenol <=> Galactogen + alpha-D-GalNAc-(1->3)-alpha-D-GalNAc-diphospho-ditrans,octacis-undecaprenol

106201. R107457
   Nigerose + alpha-D-Gal-(1->3)-(alpha-L-Fuc-(1->2))-beta-D-Gal-(1->3)-alpha-D-GalNAc-(1->3)-alpha-D-GalNAc-diphospho-ditrans,octacis-undecaprenol <=> Galactogen + alpha-L-Fuc-(1->2)-beta-D-Gal-(1->3)-alpha-D-GalNAc-(1->3)-alpha-D-GalNAc-diphospho-ditrans,octacis-undecaprenol

106202. R107458
   Nigerose + Gypenoside XVII <=> Galactogen + Ginsenoside F2

106203. R107459
   Nigerose + Ginsenoside Rb1 <=> Galactogen + Gypenoside XVII

106204. R107460
   Nigerose + Ginsenoside Rb1 <=> Galactogen + Ginsenoside Rd

106205. R107461
   Nigerose + Galactosyl-1-alkyl-2-acylglycerol <=> Galactogen + 1-Alkyl-2-acylglycerol

106206. R107462
   Nigerose + Cellobionate <=> D-Gluconic acid + Galactogen

106207. R107463
   Nigerose + 2-Acyl-3-O-(beta-D-galactosyl)-sn-glycerol <=> Galactogen + 2-Acylglycerol

106208. R107465
   Nigerose + Glucosylated DNA <=> DNA + Galactogen

106209. R107466
   Nigerose + Thevetin A <=> Galactogen + Boivinide A

106210. R107878
   Linamarin + Thevetin A <=> Linustatin + Boivinide A

106211. R108035
   Stachyose + Thevetin A <=> Verbascose + Boivinide A

106212. R108377
   Galactogen + Boivinide A <=> Isomaltose + Thevetin A

106213. R98170
   Galactomannan + 1,2-Diacyl-3-beta-D-galactosyl-sn-glycerol <=> Isomaltose + Digalactosyl-diacylglycerol

106214. R98171
   Galactomannan + 2-(2-Hydroxyacyl)sphingosine <=> Isomaltose + 1-(beta-D-Galactosyl)-2-(2-hydroxyacyl)sphingosine

106215. R98173
   Galactomannan + 6F-alpha-D-Galactosylsucrose <=> Isomaltose + Sesamose

106216. R98176
   Galactomannan + N-Acetyl-beta-D-glucosaminyl-1,2-alpha-D-mannosyl-1,3-(R1)-beta-D-mannosyl-R2 <=> Isomaltose + alpha-D-Mannosyl-1,6-(N-acetyl-beta-D-glucosaminyl-1,2-alpha-D-mannosyl-1,3)-beta-D-mannosyl-R

106217. R98177
   Galactomannan + Verbascose <=> Isomaltose + alpha-Galactosyl-(1-6)-alpha-galactosyl-(1-6)-alpha-galactosyl-(1-6)-alpha-galactosyl-(1-6)-alpha-glucosyl-(1-2)-beta-fructose

106218. R98178
   Galactomannan + 4-Hydroxyphenylethanol <=> Isomaltose + Salidroside

106219. R98180
   Galactomannan + Sarsasapogenin 3-O-4G-rhamnosylsophoroside <=> Isomaltose + Parillin

106220. R98181
   Galactomannan + Melezitose <=> Isomaltose + Isolychnose

106221. R98182
   Galactomannan + Lotaustralin <=> Isomaltose + Neolinustatin

106222. R98183
   Galactomannan + Geniposide <=> Isomaltose + Genipin 1-beta-gentiobioside

106223. R98925
   Polyprenyl phosphate + Genipin 1-beta-gentiobioside <=> Polyprenylphosphate-glucose + Geniposide

106224. R90710
   Raffinose + Polyprenyl phosphate <=> Sucrose + Polyprenylphosphate-glucose

106225. R98909
   Polyprenyl phosphate + 6-(alpha-D-Mannosyl)-beta-D-mannosyl-R <=> beta-D-Galactoside + Polyprenylphosphate-glucose

106226. R98921
   Polyprenyl phosphate + Kanokoside D <=> Polyprenylphosphate-glucose + Patrinoside

106227. R98948
   Polyprenyl phosphate + Galactosyl-1-alkyl-2-acylglycerol <=> 1-Alkyl-2-acylglycerol + Polyprenylphosphate-glucose

106228. R98876
   Dihydrostreptomycin + 2-Acyl-1-alkyl-sn-glycero-3-phosphate <=> 1-Alkyl-2-acylglycerol + Dihydrostreptomycin 3'alpha-phosphate

106229. R99101
   Polyprenyl phosphate + 2-Acyl-1-alkyl-sn-glycero-3-phosphate <=> Geranyl diphosphate + 1-Alkyl-2-acylglycerol

106230. R99375
   Thiamin monophosphate + 2-Acyl-1-alkyl-sn-glycero-3-phosphate <=> Thiamin diphosphate + 1-Alkyl-2-acylglycerol

106231. R99427
   alpha,alpha-Trehalose + 1-Alkyl-2-acylglycerol <=> D-Glucose + Galactosyl-1-alkyl-2-acylglycerol

106232. R107394
   Nigerose + 1-Alkyl-2-acylglycerol <=> D-Glucose + Galactosyl-1-alkyl-2-acylglycerol

106233. R107872
   Linamarin + Galactosyl-1-alkyl-2-acylglycerol <=> 1-Alkyl-2-acylglycerol + Linustatin

106234. R100274
   D-Arabinose 5-phosphate + 1-Alkyl-2-acylglycerol <=> 2-Acyl-1-alkyl-sn-glycero-3-phosphate + L-Arabinose

106235. R100453
   Streptidine 6-phosphate + 1-Alkyl-2-acylglycerol <=> Streptidine + 2-Acyl-1-alkyl-sn-glycero-3-phosphate

106236. R100788
   Streptomycin 6-phosphate + 1-Alkyl-2-acylglycerol <=> Streptomycin + 2-Acyl-1-alkyl-sn-glycero-3-phosphate

106237. R100715
   Pantetheine 4'-phosphate + 3''-Adenylylstreptomycin <=> Streptomycin + Dephospho-CoA

106238. R100736
   Streptomycin 6-phosphate + trans,trans-Farnesyl phosphate <=> Streptomycin + trans,trans-Farnesyl diphosphate

106239. R100742
   Streptomycin 6-phosphate + 3'-AMP <=> Adenosine 3',5'-bisphosphate + Streptomycin

106240. R100747
   Streptomycin 6-phosphate + Guanosine 3',5'-bis(diphosphate) <=> Streptomycin + Guanosine 3'-diphosphate 5'-triphosphate

106241. R98094
   Deoxycytidine + Guanosine 3'-diphosphate 5'-triphosphate <=> GTP + dCDP

106242. R90208
   NDP + Deoxycytidine <=> dCDP + Nucleoside

106243. R96087
   dCDP + 2-Amino-4-hydroxy-6-hydroxymethyl-7,8-dihydropteridine <=> Deoxycytidine + 2-Amino-7,8-dihydro-4-hydroxy-6-(diphosphooxymethyl)pteridine

106244. R99373
   Thiamin monophosphate + 2-Amino-7,8-dihydro-4-hydroxy-6-(diphosphooxymethyl)pteridine <=> 2-Amino-4-hydroxy-6-hydroxymethyl-7,8-dihydropteridine + Thiamin triphosphate

106245. R100679
   (2E,6E)-Farnesol + 2-Amino-7,8-dihydro-4-hydroxy-6-(diphosphooxymethyl)pteridine <=> trans,trans-Farnesyl diphosphate + 2-Amino-4-hydroxy-6-hydroxymethyl-7,8-dihydropteridine

106246. R103048
   Guanosine 3',5'-bis(diphosphate) + 2-Amino-4-hydroxy-6-hydroxymethyl-7,8-dihydropteridine <=> GDP + 2-Amino-7,8-dihydro-4-hydroxy-6-(diphosphooxymethyl)pteridine

106247. R104670
   4-Amino-5-hydroxymethyl-2-methylpyrimidine + 2-Amino-7,8-dihydro-4-hydroxy-6-(diphosphooxymethyl)pteridine <=> 2-Amino-4-hydroxy-6-hydroxymethyl-7,8-dihydropteridine + 2-Methyl-4-amino-5-hydroxymethylpyrimidine diphosphate

106248. R105550
   2-Amino-4-hydroxy-6-hydroxymethyl-7,8-dihydropteridine + trans-Zeatin riboside diphosphate <=> 2-Amino-7,8-dihydro-4-hydroxy-6-(diphosphooxymethyl)pteridine + trans-Zeatin riboside